# Porphyrin metabolism - Listeria ivanovii subsp. londoniensis WSLC 30151
KEGG pathway lio00860
Organism: Listeria ivanovii subsp. londoniensis WSLC 30151 (Prokaryotes > Bacteria > Bacilli > Listeria)
Genes are placed on KEGG's reference pathway by orthology. The organism may not use every step.
Class: Metabolism > Metabolism of cofactors and vitamins

[Cobalamin biosynthesis, anaerobic, uroporphyrinogen III => sirohydrochlorin => cobyrinate a,c-diamide (module M00924, complete in this genome)]
Step 1: Uroporphyrinogen III => Precorrin 2. 2 S-Adenosyl-L-methionine + Uroporphyrinogen III <=> 2 S-Adenosyl-L-homocysteine + Precorrin 2 (R03194, EC 2.1.1.107). Catalysed by uroporphyrinogen III methyltransferase / synthase: JL53_06650.
Step 2: Precorrin 2 => Sirohydrochlorin. Precorrin 2 + NAD+ <=> Sirohydrochlorin + NADH + H+ (R03947, EC 1.3.1.76). Catalysed by precorrin-2 dehydrogenase: JL53_06345.
Step 3: Sirohydrochlorin => Cobalt-sirohydrochlorin. Sirohydrochlorin + Cobalt ion <=> Cobalt-sirohydrochlorin + 2 H+ (R05807, EC 4.99.1.3). Catalysed by sirohydrochlorin cobaltochelatase: JL53_06655.
Step 4: Cobalt-sirohydrochlorin => Cobalt-factor III. Cobalt-sirohydrochlorin + S-Adenosyl-L-methionine <=> Cobalt-factor III + S-Adenosyl-L-homocysteine (R05808, EC 2.1.1.151). Catalysed by precorrin-2/cobalt-factor-2 C20-methyltransferase: JL53_06660.
Step 5: Cobalt-factor III => Cobalt-precorrin 4. S-Adenosyl-L-methionine + Cobalt-factor III + Reduced acceptor <=> S-Adenosyl-L-homocysteine + Cobalt-precorrin 4 + Acceptor (R11580, EC 2.1.1.272). Catalysed by precorrin-3B C17-methyltransferase / cobalt-factor III methyltransferase: cbiH (JL53_06640).
Step 6: Cobalt-precorrin 4 => Cobalt-precorrin 5A. Cobalt-precorrin 4 + S-Adenosyl-L-methionine <=> Cobalt-precorrin 5A + S-Adenosyl-L-homocysteine (R05810, EC 2.1.1.271). Catalysed by precorrin-4/cobalt-precorrin-4 C11-methyltransferase: cbiF (JL53_06630).
Step 7: Cobalt-precorrin 5A => Cobalt-precorrin 5B. Cobalt-precorrin 5A + H2O <=> Cobalt-precorrin 5B + Acetaldehyde (R07772, EC 3.7.1.12). Catalysed by cobalt-precorrin 5A hydrolase: JL53_06635.
Step 8: Cobalt-precorrin 5B => Cobalt-precorrin 6. Cobalt-precorrin 5B + S-Adenosyl-L-methionine <=> Cobalt-precorrin 6 + S-Adenosyl-L-homocysteine (R07773, EC 2.1.1.195). Catalysed by cobalt-precorrin-5B (C1)-methyltransferase: JL53_06615.
Step 9: Cobalt-precorrin 6 => Cobalt-dihydro-precorrin 6. Cobalt-precorrin 6 + NADH + H+ <=> Cobalt-dihydro-precorrin 6 + NAD+ (R05812, EC 1.3.1.106). Catalysed by precorrin-6A/cobalt-precorrin-6A reductase: JL53_06645.
Step 10: Cobalt-dihydro-precorrin 6 => Cobalt-precorrin 7. Cobalt-dihydro-precorrin 6 + S-Adenosyl-L-methionine <=> Cobalt-precorrin 7 + S-Adenosyl-L-homocysteine + CO2 (R07774, EC 2.1.1.196). Catalysed by cobalt-precorrin-6B (C15)-methyltransferase: JL53_06625.
Step 11: Cobalt-precorrin 7 => Cobalt-precorrin 8. Cobalt-precorrin 7 + S-Adenosyl-L-methionine <=> Cobalt-precorrin 8 + S-Adenosyl-L-homocysteine (R07775, EC 2.1.1.289). Catalysed by cobalt-precorrin-7 (C5)-methyltransferase: JL53_06620.
Step 12: Cobalt-precorrin 8 <=> Cobyrinate (R05814, EC 5.4.99.60). Catalysed by precorrin-8X/cobalt-precorrin-8 methylmutase: cbiC (JL53_06610).
Step 13: Cobyrinate => Cob(II)yrinate a,c diamide. Cobyrinate + 2 L-Glutamine + 2 ATP + 2 H2O <=> Cob(II)yrinate a,c diamide + 2 L-Glutamate + 2 ADP + 2 Orthophosphate (R05815, EC 6.3.5.11). Catalysed by cobyrinic acid a,c-diamide synthase: JL53_06600.

[Heme biosynthesis, bacteria, glutamyl-tRNA => coproporphyrin III => heme (module M00926, complete in this genome)]
Step 1: L-Glutamyl-tRNA(Glu) => (S)-4-Amino-5-oxopentanoate. L-Glutamyl-tRNA(Glu) + NADPH + H+ <=> (S)-4-Amino-5-oxopentanoate + tRNA(Glu) + NADP+ (R04109, EC 1.2.1.70). Catalysed by glutamyl-tRNA reductase: JL53_08625.
Step 2: (S)-4-Amino-5-oxopentanoate => 5-Aminolevulinate. 5-Aminolevulinate <=> (S)-4-Amino-5-oxopentanoate (R02272, EC 5.4.3.8). Catalysed by glutamate-1-semialdehyde 2,1-aminomutase: JL53_08605, JL53_09405.
Step 3: 5-Aminolevulinate => Porphobilinogen. 2 5-Aminolevulinate <=> Porphobilinogen + 2 H2O (R00036, EC 4.2.1.24). Catalysed by porphobilinogen synthase: JL53_08610.
Step 4: Porphobilinogen => Hydroxymethylbilane. 4 Porphobilinogen + H2O <=> Hydroxymethylbilane + 4 Ammonia (R00084, EC 2.5.1.61). Catalysed by hydroxymethylbilane synthase: JL53_08620.
Step 5: Hydroxymethylbilane => Uroporphyrinogen III. Hydroxymethylbilane <=> Uroporphyrinogen III + H2O (R03165, EC 4.2.1.75). Catalysed by uroporphyrinogen-III synthase: JL53_08615; uroporphyrinogen III methyltransferase / synthase: JL53_06650.
Step 6: Uroporphyrinogen III => Coproporphyrinogen III. Uroporphyrinogen III <=> Coproporphyrinogen III + 4 CO2 (R03197, EC 4.1.1.37). Catalysed by uroporphyrinogen decarboxylase: JL53_12230.
Step 7: Coproporphyrinogen III => Coproporphyrin III. Coproporphyrinogen III + 3 Oxygen <=> Coproporphyrin III + 3 Hydrogen peroxide (R04178, EC 1.3.3.15). Catalysed by protoporphyrinogen/coproporphyrinogen III oxidase: JL53_05110.
Step 8: Coproporphyrin III => Fe-coproporphyrin III. Fe-coproporphyrin III + 2 H+ <=> Coproporphyrin III + Fe2+ (R11329, EC 4.99.1.9). Catalysed by protoporphyrin/coproporphyrin ferrochelatase: JL53_12225.
Step 9: Fe-coproporphyrin III => Heme. Fe-coproporphyrin III + 2 Hydrogen peroxide <=> Heme + 2 CO2 + 4 H2O (R11522, EC 1.3.98.5). Catalysed by hydrogen peroxide-dependent heme synthase: JL53_11720.

[Heme biosynthesis, plants and bacteria, glutamate => heme (module M00121, partly present)]
Step 1: L-Glutamate => L-Glutamyl-tRNA(Glu). Reaction R05578. No gene is listed for this step.
Step 2: L-Glutamyl-tRNA(Glu) => (S)-4-Amino-5-oxopentanoate. Reaction R04109 (JL53_08625), as in step 1 of module M00926.
Step 3: (S)-4-Amino-5-oxopentanoate => 5-Aminolevulinate. Reaction R02272 (JL53_08605, JL53_09405), as in step 2 of module M00926.
Step 4: 5-Aminolevulinate => Porphobilinogen. Reaction R00036 (JL53_08610), as in step 3 of module M00926.
Step 5: Porphobilinogen => Hydroxymethylbilane. Reaction R00084 (JL53_08620), as in step 4 of module M00926.
Step 6: Hydroxymethylbilane => Uroporphyrinogen III. Reaction R03165 (JL53_08615, JL53_06650), as in step 5 of module M00926.
Step 7: Uroporphyrinogen III => Coproporphyrinogen III. Reaction R03197 (JL53_12230), as in step 6 of module M00926.
Step 8: Coproporphyrinogen III => Protoporphyrinogen IX. Coproporphyrinogen III + 2 S-Adenosyl-L-methionine <=> Protoporphyrinogen IX + 2 CO2 + 2 L-Methionine + 2 5'-Deoxyadenosine (R06895, EC 1.3.98.3). Catalysed by oxygen-independent coproporphyrinogen III oxidase: JL53_08205.
Step 9: Protoporphyrinogen IX => Protoporphyrin. Protoporphyrinogen IX + 3 Oxygen <=> Protoporphyrin + 3 Hydrogen peroxide (R03222, EC 1.3.3.4). Catalysed by protoporphyrinogen/coproporphyrinogen III oxidase: JL53_05110.
Step 10: Protoporphyrin => Heme. Protoporphyrin + Fe2+ <=> Heme + 2 H+ (R00310, EC 4.98.1.1). Catalysed by protoporphyrin/coproporphyrin ferrochelatase: JL53_12225.

[Cobalamin biosynthesis, cobyrinate a,c-diamide => cobalamin (module M00122, partly present)]
Step 1: Cob(II)yrinate a,c diamide => Adenosyl cobyrinate a,c diamide. 2 ATP + 2 Cob(II)yrinate a,c diamide + [Reduced NADPH---hemoprotein reductase] <=> 2 Triphosphate + 2 Adenosyl cobyrinate a,c diamide + [Oxidized NADPH---hemoprotein reductase] (R12184, EC 2.5.1.17). Catalysed by cob(I)alamin adenosyltransferase: JL53_06690.
Step 2: Adenosyl cobyrinate a,c diamide => Adenosyl cobyrinate hexaamide. Adenosyl cobyrinate a,c diamide + 4 L-Glutamine + 4 ATP + 4 H2O <=> Adenosyl cobyrinate hexaamide + 4 L-Glutamate + 4 Orthophosphate + 4 ADP (R05225, EC 6.3.5.10). Catalysed by adenosylcobyric acid synthase: JL53_06685.
Step 3: Adenosyl cobyrinate hexaamide => Adenosyl cobinamide. ATP + Adenosyl cobyrinate hexaamide + (R)-1-Aminopropan-2-ol <=> ADP + Orthophosphate + Adenosyl cobinamide (R07302, EC 6.3.1.10). Catalysed by adenosylcobinamide-phosphate synthase: JL53_06605.
Step 4: Adenosyl cobinamide => Adenosyl cobinamide phosphate. Adenosyl cobinamide + ATP <=> Adenosyl cobinamide phosphate + ADP (R05221, EC 2.7.1.156). Catalysed by adenosylcobinamide kinase / adenosylcobinamide-phosphate guanylyltransferase: JL53_06385. Alternatively: Adenosyl cobinamide + GTP <=> Adenosyl cobinamide phosphate + GDP (R06558, EC 2.7.1.156). Catalysed by adenosylcobinamide kinase / adenosylcobinamide-phosphate guanylyltransferase: JL53_06385.
- Alternative to steps 3-4: Adenosyl cobyrinate hexaamide => Adenosyl cobinamide phosphate. Adenosyl cobyrinate hexaamide + D-1-Aminopropan-2-ol O-phosphate + ATP <=> Adenosyl cobinamide phosphate + ADP + Orthophosphate (R06529, EC 6.3.1.10). Catalysed by adenosylcobinamide-phosphate synthase: JL53_06605.
Step 5: Adenosyl cobinamide phosphate => Adenosine-GDP-cobinamide. Adenosyl cobinamide phosphate + GTP <=> Adenosine-GDP-cobinamide + Diphosphate (R05222, EC 2.7.7.62). Catalysed by adenosylcobinamide kinase / adenosylcobinamide-phosphate guanylyltransferase: JL53_06385.
Step 6: New starting compound: Dimethylbenzimidazole => N1-(5-Phospho-alpha-D-ribosyl)-5,6-dimethylbenzimidazole. Reaction R04148. No gene is listed for this step.
Step 7: N1-(5-Phospho-alpha-D-ribosyl)-5,6-dimethylbenzimidazole => alpha-Ribazole. N1-(5-Phospho-alpha-D-ribosyl)-5,6-dimethylbenzimidazole + H2O <=> alpha-Ribazole + Orthophosphate (R04594, EC 3.1.3.73). Catalysed by alpha-ribazole phosphatase: JL53_06395.
Step 8: Adenosine-GDP-cobinamide + alpha-Ribazole => Cobamide coenzyme. Cobamide coenzyme + GMP <=> Adenosine-GDP-cobinamide + alpha-Ribazole (R05223, EC 2.7.8.26). Catalysed by adenosylcobinamide-GDP ribazoletransferase: JL53_06390.

[Cobalamin biosynthesis, aerobic, uroporphyrinogen III => precorrin 2 => cobyrinate a,c-diamide (module M00925, partly present)]
Step 1: Uroporphyrinogen III => Precorrin 2. Reaction R03194 (JL53_06650), as in step 1 of module M00924.
Step 2: Precorrin 2 => Precorrin 3A. S-Adenosyl-L-methionine + Precorrin 2 <=> S-Adenosyl-L-homocysteine + Precorrin 3A + H+ (R03948, EC 2.1.1.130). Catalysed by precorrin-2/cobalt-factor-2 C20-methyltransferase: JL53_06660.
Step 3: Precorrin 3A => Precorrin 3B. Reaction R05217. No gene is listed for this step.
Step 4: Precorrin 3B => Precorrin 4. S-Adenosyl-L-methionine + Precorrin 3B <=> S-Adenosyl-L-homocysteine + Precorrin 4 (R05180, EC 2.1.1.131). Catalysed by precorrin-3B C17-methyltransferase / cobalt-factor III methyltransferase: cbiH.
Step 5: Precorrin 4 => Precorrin 5. S-Adenosyl-L-methionine + Precorrin 4 <=> S-Adenosyl-L-homocysteine + Precorrin 5 (R05181, EC 2.1.1.133). Catalysed by precorrin-4/cobalt-precorrin-4 C11-methyltransferase: cbiF.
Step 6: Precorrin 5 => Precorrin 6X. Reaction R05219. No gene is listed for this step.
Step 7: Precorrin 6X => Precorrin 6Y. Precorrin 6Y + NADP+ <=> Precorrin 6X + NADPH + H+ (R05150, EC 1.3.1.54). Catalysed by precorrin-6A/cobalt-precorrin-6A reductase: JL53_06645.
Step 8: Precorrin 6Y => Precorrin 8X. Reaction R05149. No gene is listed for this step.
Step 9: Precorrin 8X <=> Hydrogenobyrinate (R05177, EC 5.4.99.61). Catalysed by precorrin-8X/cobalt-precorrin-8 methylmutase: cbiC.
Step 10: Hydrogenobyrinate => Hydrogenobyrinate a,c diamide. Hydrogenobyrinate + 2 L-Glutamine + 2 ATP + 2 H2O <=> Hydrogenobyrinate a,c diamide + 2 Orthophosphate + 2 L-Glutamate + 2 ADP (R05224, EC 6.3.5.9). Catalysed by cobyrinic acid a,c-diamide synthase: JL53_06600.
Step 11: Hydrogenobyrinate a,c diamide => Cob(II)yrinate a,c diamide. Reaction R05227. No gene is listed for this step.

[Further reactions]
- Cob(I)yrinate a,c diamide => Adenosyl cobyrinate a,c diamide. Cob(I)yrinate a,c diamide + ATP <=> Adenosyl cobyrinate a,c diamide + Triphosphate (R05220, EC 2.5.1.17). Catalysed by cob(I)alamin adenosyltransferase: JL53_06690.
- Uroporphyrinogen I => Coproporphyrinogen I. Uroporphyrinogen I <=> Coproporphyrinogen I + 4 CO2 (R04972, EC 4.1.1.37). Catalysed by uroporphyrinogen decarboxylase: JL53_12230.
- Heme => Heme O. Heme + H2O + trans,trans-Farnesyl diphosphate <=> Heme O + Diphosphate (R07411, EC 2.5.1.141). Catalysed by heme o synthase: JL53_11375.
- Heme O => Heme A. Heme O + H2O + 2 Acceptor <=> Heme A + 2 Reduced acceptor (R07412, EC 1.17.99.9). Catalysed by heme a synthase: JL53_11380.
- Heme => 5-Oxo-delta-bilirubin + Fe2+. Heme + 5 Reduced acceptor + 4 Oxygen <=> 5-Oxo-delta-bilirubin + Fe2+ + Formaldehyde + 5 Acceptor + 4 H2O (R10468, EC 1.14.99.48). Catalysed by heme oxygenase (staphylobilin-producing): JL53_02630.
- Cob(I)alamin => Cobamide coenzyme. ATP + Cob(I)alamin <=> Triphosphate + Cobamide coenzyme (R01492, EC 2.5.1.154, 2.5.1.17). Catalysed by cob(I)alamin adenosyltransferase: JL53_06690; ethanolamine utilization cobalamin adenosyltransferase: JL53_06555.
- L-Threonine => L-Threonine O-3-phosphate. L-Threonine + ATP <=> L-Threonine O-3-phosphate + ADP (R06531, EC 2.7.1.177). Catalysed by L-threonine kinase: JL53_06500.
- L-Threonine O-3-phosphate => D-1-Aminopropan-2-ol O-phosphate. L-Threonine O-3-phosphate <=> D-1-Aminopropan-2-ol O-phosphate + CO2 (R06530, EC 4.1.1.81). Catalysed by threonine-phosphate decarboxylase: JL53_06495.
- Cobinamide => Adenosyl cobinamide. ATP + Cobinamide <=> Triphosphate + Adenosyl cobinamide (R07268, EC 2.5.1.17). Catalysed by cob(I)alamin adenosyltransferase: JL53_06690.

[Modules complete in this genome]
- Heme biosynthesis, bacteria, glutamyl-tRNA => coproporphyrin III => heme (M00926)
- Cobalamin biosynthesis, anaerobic, uroporphyrinogen III => sirohydrochlorin => cobyrinate a,c-diamide (M00924)
